One subsystem of reduced_model_S30 (LewisLabUCSD/iCHO3K), a genome-scale metabolic model of an organism or community that the file does not name: 36 reactions and 53 genes.

- 2-oxoglutarate + 3-hydroxy-l-kynurenine -> l-glutamate(1-) + 4-(2-amino-3-hydroxyphenyl)-2,4-dioxobutanoate in the mitochondrion. 3-Hydroxy-L-kynurenine:2-oxoglutarate aminotransferase (EC 2.6.1.7), encoded by Got2 or LOC100771752 or Kyat3 or Kyat1.
- 4-(2-amino-3-hydroxyphenyl)-2,4-dioxobutanoate <-> h2o + xanthurenic acid in the mitochondrion. Spontaneous reaction, no gene assigned.
- 2-oxoglutarate + 3-hydroxy-l-kynurenine <-> h2o + l-glutamate(1-) + xanthurenic acid in the mitochondrion. Kynurenine-Oxoglutarate Transaminase, encoded by Aadat.
- 2-oxoglutarate + l-kynurenine <-> h2o + l-glutamate(1-) + kynurenate in the mitochondrion. Kynurenine-Oxoglutarate Transaminase, encoded by Kyat3 or Kyat1.
- 4-(2-aminophenyl)-2,4-dioxobutanoate <-> h2o + kynurenate in the mitochondrion. 4-(2-Aminophenyl)-2,4-dioxobutanoate dehydratase (mitochondrial), no gene assigned.
- 2 acetyl-coa <-> CoA + acetoacetyl-coa in the cytosol. acetyl-CoA C-acetyltransferase (EC 2.3.1.9), encoded by LOC100760000 or LOC103163371.
- 2 acetyl-coa <-> CoA + acetoacetyl-coa in the mitochondrion. acetyl-CoA C-acetyltransferase, mitochondrial, encoded by (Hadha and Hadhb) or Acat1 or LOC103163371.
- H+ + NADH + acetoacetyl-coa <-> NAD+ + (s)-3-hydroxybutanoyl-coa in the mitochondrion. 3-hydroxyacyl-CoA dehydrogenase (acetoacetyl-CoA) (mitochondria) (EC 1.1.1.35), encoded by Hsd17b10 or Hadh or (Hadha and Hadhb).
- (s)-3-hydroxybutanoyl-coa <-> h2o + crotonoyl-coa in the mitochondrion. 3-hydroxyacyl-CoA dehydratase (3-hydroxybutanoyl-CoA) (mitochondria) (EC 4.2.1.150, 4.2.1.17, 4.2.1.55), encoded by Auh or (Hadha and Hadhb) or Echs1.
- H+ + ubiquinone-10 + glutaryl coenzyme a <-> co2 + ubiquinol-10 + crotonoyl-coa in the mitochondrion. Glutaryl Coenzyme A: (Acceptor) 2, 3-Oxidoreductase (Decarboxylating), encoded by Gcdh.
- h2o + NAD+ + indole 3 acetaldehyde c10h9no -> 2 H+ + NADH + indole 3 acetate c10h8no2 in the mitochondrion. aldehyde dehydrogenase (indole-3-acetaldehyde, NAD), mitochondrial (EC 1.2.1.3), encoded by Aldh1b1 or Aldh4a1 or Aldh2.
- H+ + FAD + glutaryl coenzyme a -> co2 + FADH2 + crotonoyl-coa in the mitochondrion. glutaryl-CoA dehydrogenase (mitochondria) (EC 1.3.8.6, 1.3.99.7), encoded by Gcdh.
- H+ + NADH + acetoacetyl-coa <-> NAD+ + (s)-3-hydroxybutanoyl-coa in the peroxisome. 3-hydroxyacyl-CoA dehydrogenase (acetoacetyl-CoA) (peroxisome) (EC 1.1.1.35), encoded by Ehhadh or Hsd17b4.
- (s)-3-hydroxybutanoyl-coa <-> h2o + crotonoyl-coa in the peroxisome. 3-hydroxyacyl-CoA dehydratase (3-hydroxybutanoyl-CoA) (perioxisome) (EC 4.2.1.150, 4.2.1.17, 4.2.1.55), encoded by Ehhadh or Hsd17b4 or Ech1.
- 2-oxoglutarate + l-kynurenine -> l-glutamate(1-) + 4-(2-aminophenyl)-2,4-dioxobutanoate in the mitochondrion. L-Kynurenine:2-oxoglutarate aminotransferase, mitochondrial (EC 2.6.1.7), encoded by Got2 or LOC100771752 or Kyat3 or Kyat1.
- H+ + l-tryptophan -> co2 + tryptamine cytosol in the cytosol. L-Tryptophan decarboxy-lyase (EC 4.1.1.28), encoded by Ddc.
- h2o + o2 + tryptamine cytosol -> ammonium + hydrogen peroxide + indole 3 acetaldehyde c10h9no in the cytosol. Tryptamine:oxygen oxidoreductase(deaminating)(flavin-containing) (EC 1.4.3.21, 1.4.3.22, 1.4.3.4), encoded by Maob or LOC100763954 or LOC100760815 or Aoc2.
- h2o + NAD+ + indole 3 acetaldehyde c10h9no -> 2 H+ + NADH + indole 3 acetate c10h8no2 in the cytosol. aldehyde dehydrogenase (indole-3-acetaldehyde, NAD) (EC 1.2.1.3), encoded by LOC100756470 or LOC100757371 or Aldh7a1 or Aldh1a2 or LOC100757658 or Aldh3b2 or Aldh1a2 or LOC100755596 or LOC100761706 or LOC100768367 or LOC100768654 or Aldh1a2 or Aldh9a1 or Aldh1a3.
- o2 + melatn c -> formyl-n-acetyl-5-methoxykynurenamine in the cytosol. Melatonin:oxygen 2,3-dioxygenase (indole-decyclizing) (EC 1.13.11.52), encoded by Ido2 or Ido1.
- 4 H+ + 3 melatn c + 4 superoxide anion <-> 2 h2o + 3 formyl-n-acetyl-5-methoxykynurenamine in the cytosol. RE2439, no gene assigned.
- NADP+ + 5-hydroxytryptophol <-> H+ + NADPH + 5-hydroxyindoleacetaldehyde in the cytosol. RE1711, no gene assigned.
- h2o + o2 + 5-hydroxyindoleacetaldehyde -> H+ + hydrogen peroxide + 5-hydroxyindoleacetate in the cytosol. 5-Hydroxyindoleacetaldehyde:oxygen oxidoreductase (EC 1.2.3.1), encoded by LOC100759157 or LOC100760212 or LOC100765484 or LOC113830655 or LOC100760504.
- h2o + NAD+ + 5-hydroxyindoleacetaldehyde <-> 2 H+ + NADH + 5-hydroxyindoleacetate in the cytosol. 5-Hydroxyindoleacetaldehyde:NAD+ oxidoreductase Tryptophan metabolism EC:1.2.1.3, encoded by Aldh7a1 or LOC100757658 or Aldh1b1.
- NAD+ + 5-hydroxytryptophol <-> H+ + NADH + 5-hydroxyindoleacetaldehyde in the cytosol. RE1711 (EC 1.1.1.1), encoded by LOC100767633 or LOC100773005 or LOC100756617.
- o2 + l-tryptophan -> l formylkynurenine c11h12n2o4 in the cytosol. L-Tryptophan:oxygen 2,3-oxidoreductase (decyclizing) (EC 1.13.11.11, 1.13.11.52), encoded by Tdo2 or Ido2 or Ido1.
- h2o + l formylkynurenine c11h12n2o4 -> H+ + formate + l-kynurenine in the cytosol. N-Formyl-L-kynurenine amidohydrolase (EC 3.5.1.9), encoded by Afmid.
- H+ + o2 + NADPH + l-kynurenine -> h2o + NADP+ + 3 hydroxy l kynurenine c10h12n2o4 in the cytosol. kynurenine 3-monooxygenase (EC 1.14.13.9), encoded by Kmo.
- 2-oxoglutarate + 3 hydroxy l kynurenine c10h12n2o4 -> l-glutamate(1-) + 4-(2-amino-3-hydroxyphenyl)-2,4-dioxobutanoate in the cytosol. 3-Hydroxy-L-kynurenine:2-oxoglutarate aminotransferase (EC 2.6.1.7), encoded by Aadat or Kyat1.
- 4-(2-amino-3-hydroxyphenyl)-2,4-dioxobutanoate <-> h2o + xanthurenic acid in the cytosol. Spontaneous reaction, no gene assigned.
- 2-oxoglutarate + 3 hydroxy l kynurenine c10h12n2o4 <-> h2o + l-glutamate(1-) + xanthurenic acid in the cytosol. Kynurenine-Oxoglutarate Transaminase, encoded by Kyat1 or Kyat3 or LOC100771752.
- 2-oxoglutarate + l-kynurenine <-> h2o + l-glutamate(1-) + 4-hydroxy-2-quinolinecarboxylic acid in the cytosol. Kynurenine-Oxoglutarate Transaminase, encoded by Kyat1 or Kyat3 or LOC100771752.
- 4-(2-aminophenyl)-2,4-dioxobutanoate <-> h2o + 4-hydroxy-2-quinolinecarboxylic acid in the cytosol. 4-(2-Aminophenyl)-2,4-dioxobutanoate dehydratase, no gene assigned.
- h2o + 3 hydroxy l kynurenine c10h12n2o4 -> l-alanine + 3 hydroxyanthranilate c7h7no3 in the cytosol. 3-Hydroxy-L-kynurenine hydrolase (EC 3.7.1.3), encoded by LOC100771448.
- o2 + 3 hydroxyanthranilate c7h7no3 -> H+ + 2 amino 3 carboxymuconate semialdehyde c7h6no5 in the cytosol. 3-hydroxyanthranilate 3,4-dioxygenase (EC 1.13.11.6), encoded by Haao.
- 2 amino 3 carboxymuconate semialdehyde c7h6no5 -> H+ + h2o + quinolinic acid in the cytosol. Quinolinate Synthase (Eukaryotic), no gene assigned.
- 2-oxoglutarate + l-kynurenine -> l-glutamate(1-) + 4-(2-aminophenyl)-2,4-dioxobutanoate in the cytosol. L-Kynurenine:2-oxoglutarate aminotransferase (EC 2.6.1.7), encoded by Aadat or Kyat1.

Subsystem: TRYPTOPHAN METABOLISM